Lysine metabolism in Bacillus wiedmannii BAG6X1 1
Subsystem of AGORA2 Bacillus wiedmannii BAG6X1 1, a genome-scale metabolic model of Bacillus wiedmannii BAG6X1 1, version 2.01. It holds 9 reactions and 11 genes.

1. 4-hydroxy-tetrahydrodipicolinate synthase (4HTHDS)
   L-Aspartate 4-semialdehyde + Pyruvate <=> 4-hydroxy-tetrahydrodipicolinate + H2O + H+  (cytosol)
   Genes: 1053194.3.3428.peg

2. 4-hydroxy-tetrahydrodipicolinate reductase (4HTHDR)
   4-hydroxy-tetrahydrodipicolinate + H+ + NADH <=> H2O + NAD+ + 2,3,4,5-Tetrahydrodipicolinate  (cytosol)
   Genes: 1053194.3.997.peg

3. L,L-diaminopimelate aminotransferase (irreversible) (26DAPLLATi)
   L-glutamate + H2O + H+ + 2,3,4,5-Tetrahydrodipicolinate => LL-2,6-Diaminoheptanedioate + 2-Oxoglutarate  (cytosol)
   Genes: 1053194.3.3629.peg

4. diaminopimelate epimerase (DAPE), EC 5.1.1.7
   LL-2,6-Diaminoheptanedioate <=> meso-2,6-Diaminoheptanedioate  (cytosol)
   Genes: Bacillus_wiedmannii_BAG6X1_1__.RAST.CDS.4681

5. diaminopimelate decarboxylase (DAPDC), EC 4.1.1.20
   meso-2,6-Diaminoheptanedioate + H+ => CO2 + L-lysine  (cytosol)
   Genes: 1053194.3.1814_22.peg or 1053194.3.2584_21.peg or 1053194.3.4773_22.peg

6. Lysine 2,3-aminomutase (EC 5.4.3.2) (LYSAM)
   L-lysine <=> (3S)-3,6-Diaminohexanoate  (cytosol)
   Genes: Bacillus_wiedmannii_BAG6X1_1__.RAST.CDS.1778

7. lysine decarboxylase (LYSDC), EC 4.1.1.18
   H+ + L-lysine => 1,5-Diaminopentane + CO2  (cytosol)
   Genes: Bacillus_wiedmannii_BAG6X1_1__.RAST.CDS.3660

8. Acetyl-L,L-diaminopimelate aminotransferase (ACEDIPIT), EC 2.6.1.-
   2-Oxoglutarate + N6-Acetyl-LL-2,6-diaminoheptanedioate <=> N Acetyl L 2 amino 6 oxopimelate + L-glutamate  (cytosol)
   Genes: 1053194.3.3628.peg

9. N-acetyl-L,L-diaminopimelate deacetylase irreversible (DAPDAi)
   H2O + N6-Acetyl-LL-2,6-diaminoheptanedioate => LL-2,6-Diaminoheptanedioate + Acetate  (cytosol)
   Genes: 1053194.3.4612_17.peg